Cardiolipin Biosynthesis CL(18:0/18:3(6Z,9Z,12Z)/22:1(13Z)/22:1(13Z)) (SMP0081460, PW082476)

Organism: Arabidopsis thaliana
Category: Metabolic

Description
Cardiolipin (CL) is an important component of the inner mitochondrial membrane, and it is essential for the optimal function of numerous enzymes that are involved in mitochondrial energy metabolism (Wikipedia). Cardiolipin biosynthesis occurs mainly in the mitochondria. All membrane-localized enzymes are coloured dark green in the image. First, dihydroxyacetone phosphate (or glycerone phosphate) from glycolysis is used by the chloroplastic enzyme glycerol-3-phosphate dehydrogenase [NAD(+)] to synthesize sn-glycerol 3-phosphate. Second, the mitochondrial enzyme glycerol-3-phosphate acyltransferase esterifies an acyl-group to the sn-1 position of sn-glycerol 3-phosphate to form 1-acyl-sn-glycerol 3-phosphate (lysophosphatidic acid or LPA). Third, the enzyme 1-acyl-sn-glycerol-3-phosphate acyltransferase converts LPA into phosphatidic acid (PA or 1,2-diacyl-sn-glycerol 3-phosphate) by esterifying an acyl-group to the sn-2 position of the glycerol backbone. PA is then transferred to the inner mitochondrial membrane to continue cardiolipin synthesis. Fourth, magnesium-dependent phosphatidate cytidylyltransferase catalyzes the conversion of PA into CDP-diacylglycerol. Fifth, CDP-diacylglycerol--glycerol-3-phosphate 3-phosphatidyltransferase synthesizes phosphatidylglycerophosphate (PGP). Sixth, phosphatidylglycerophosphatase and protein-tyrosine phosphatase dephosphorylates PGP to form phosphatidylglycerol (PG). Last, cardiolipin synthase catalyzes the synthesis of cardiolipin by transferring a phosphatidyl group from a second CDP-diacylglycerol to PG. It requires a divalent metal cation cofactor.

Reactions
1. NADH + Dihydroxyacetone phosphate + Hydrogen Ion => NAD + Glycerol 3-phosphate; catalysed by Glycerol-3-phosphate dehydrogenase [NAD(+)], chloroplastic (DHAPRD)
2. Stearoyl-CoA + Glycerol 3-phosphate => Coenzyme A + LPA(18:0/0:0); catalysed by glycerol-3-phosphate acyltransferase 1 (GPAT1)
3. LPA(18:0/0:0) + gamma-Linolenoyl-CoA => Coenzyme A + PA(18:0/18:3(6Z,9Z,12Z)); catalysed by 1-acyl-sn-glycerol-3-phosphate acyltransferase 3 (LPAT3)
4. Transport: PA(18:0/18:3(6Z,9Z,12Z)) [Mitochondrial Outer Membrane] => PA(18:0/18:3(6Z,9Z,12Z)) [Mitochondrial Inner Membrane]
5. PA(18:0/18:3(6Z,9Z,12Z)) + Cytidine triphosphate => CDP-DG(18:0/18:3(6Z,9Z,12Z)) + Pyrophosphate; catalysed by Phosphatidate cytidylyltransferase 1 (CDS1); EC 2.7.7.41
6. CDP-DG(18:0/18:3(6Z,9Z,12Z)) + Glycerol 3-phosphate => Cytidine monophosphate + PGP(18:0/18:3(6Z,9Z,12Z)); catalysed by CDP-diacylglycerol--glycerol-3-phosphate 3-phosphatidyltransferase 1, chloroplastic (PGP1); EC 2.7.8.5
7. Water + PGP(18:0/18:3(6Z,9Z,12Z)) => Phosphate + PG(18:0/18:3(6Z,9Z,12Z)); catalysed by Putative dual specificity protein phosphatase DSP8 (AT2G35680)
8. CDP-DG(22:1(13Z)/22:1(13Z)) + PG(18:0/18:3(6Z,9Z,12Z)) => Cytidine monophosphate + CL(18:0/18:3(6Z,9Z,12Z)/22:1(13Z)/22:1(13Z)); catalysed by Cardiolipin synthase (CMP-forming), mitochondrial (CLS)

Linked pathways
Glycolysis via Dihydroxyacetone phosphate

Proteins
Cardiolipin synthase (CMP-forming), mitochondrial (CLS, Q93YW7); Phosphatidate cytidylyltransferase 1 (CDS1, O04928); 1-acyl-sn-glycerol-3-phosphate acyltransferase 3 (LPAT3, Q9SYC8); Putative dual specificity protein phosphatase DSP8 (AT2G35680, Q9ZQP1); glycerol-3-phosphate acyltransferase 1 (GPAT1, Q9SHJ5); CDP-diacylglycerol--glycerol-3-phosphate 3-phosphatidyltransferase 1, chloroplastic (PGP1, O80952); Glycerol-3-phosphate dehydrogenase [NAD(+)] 1, chloroplastic (DHAPRD, Q9SCX9)

Metabolites
CDP-DG(18:0/18:3(6Z,9Z,12Z)); CDP-DG(22:1(13Z)/22:1(13Z)); CL(18:0/18:3(6Z,9Z,12Z)/22:1(13Z)/22:1(13Z)); Coenzyme A; Cytidine monophosphate; Cytidine triphosphate; Dihydroxyacetone phosphate; Glycerol 3-phosphate; Hydrogen Ion; LPA(18:0/0:0); NAD; NADH; PA(18:0/18:3(6Z,9Z,12Z)); PG(18:0/18:3(6Z,9Z,12Z)); PGP(18:0/18:3(6Z,9Z,12Z)); Phosphate; Pyrophosphate; Stearoyl-CoA; Water; gamma-Linolenoyl-CoA